Shewanella_baltica_S4_bc04_testmultiplegenomes (TheMEMOLab/SalmonMicrobialGenomeAtlas_SMGA): Reactions with no subsystem (part 2 of 3)
Organism: Shewanella baltica
302 reactions and 330 genes.

reaction | equation | compartment | EC | gene rule | PMID
methionyl aminopeptidase | H2O + L glycinylglutamate <-> L-Glutamate + Glycine | cytosol | - | Shewanella_baltica_S4_bc04__testmultiplegenomes.RAST.CDS.3963 or (Shewanella_baltica_S4_bc04__testmultiplegenomes.RAST.CDS.3146 or Shewanella_baltica_S4_bc04__testmultiplegenomes.RAST.CDS.3246) or (Shewanella_baltica_S4_bc04__testmultiplegenomes.RAST.CDS.2613 or Shewanella_baltica_S4_bc04__testmultiplegenomes.RAST.CDS.1244 or Shewanella_baltica_S4_bc04__testmultiplegenomes.RAST.CDS.1245) or (Shewanella_baltica_S4_bc04__testmultiplegenomes.RAST.CDS.4201 or Shewanella_baltica_S4_bc04__testmultiplegenomes.RAST.CDS.1201) or (Shewanella_baltica_S4_bc04__testmultiplegenomes.RAST.CDS.3246 or Shewanella_baltica_S4_bc04__testmultiplegenomes.RAST.CDS.3146) or (Shewanella_baltica_S4_bc04__testmultiplegenomes.RAST.CDS.4793 or Shewanella_baltica_S4_bc04__testmultiplegenomes.RAST.CDS.4794) | -
10 Formyltetrahydrofolate L glutamate ligase ADP forming | ATP + L-Glutamate + 10-Formyltetrahydrofolate -> H+ + ADP + Phosphate + 10-Formyltetrahydrofolyl L-glutamate | cytosol | 6.3.2.12, 6.3.2.17 | Shewanella_baltica_S4_bc04__testmultiplegenomes.RAST.CDS.2140 and Shewanella_baltica_S4_bc04__testmultiplegenomes.RAST.CDS.2140 | -
gamma glutamyltranspeptidase family protein | H+ + L-Glutamate + L-3-Cyanoalanine -> H2O + CO2 + Gamma-Glutamyl-3-aminopropiononitrile | cytosol | 2.3.2.2 | Shewanella_baltica_S4_bc04__testmultiplegenomes.RAST.CDS.2302 or Shewanella_baltica_S4_bc04__testmultiplegenomes.RAST.CDS.950 or Shewanella_baltica_S4_bc04__testmultiplegenomes.RAST.CDS.951 or Shewanella_baltica_S4_bc04__testmultiplegenomes.RAST.CDS.2303 | -
methionyl aminopeptidase | H2O + alaglu <-> L-Glutamate + L-Alanine | cytosol | - | Shewanella_baltica_S4_bc04__testmultiplegenomes.RAST.CDS.3963 or (Shewanella_baltica_S4_bc04__testmultiplegenomes.RAST.CDS.3146 or Shewanella_baltica_S4_bc04__testmultiplegenomes.RAST.CDS.3246) or (Shewanella_baltica_S4_bc04__testmultiplegenomes.RAST.CDS.2613 or Shewanella_baltica_S4_bc04__testmultiplegenomes.RAST.CDS.1245 or Shewanella_baltica_S4_bc04__testmultiplegenomes.RAST.CDS.1244) or (Shewanella_baltica_S4_bc04__testmultiplegenomes.RAST.CDS.1201 or Shewanella_baltica_S4_bc04__testmultiplegenomes.RAST.CDS.4201) or (Shewanella_baltica_S4_bc04__testmultiplegenomes.RAST.CDS.3146 or Shewanella_baltica_S4_bc04__testmultiplegenomes.RAST.CDS.3246) or (Shewanella_baltica_S4_bc04__testmultiplegenomes.RAST.CDS.4793 or Shewanella_baltica_S4_bc04__testmultiplegenomes.RAST.CDS.4794) | -
RXN0 6975c | H2O + alaasp <-> L-Alanine + L-Aspartate | cytosol | 3.4.13.18 | Shewanella_baltica_S4_bc04__testmultiplegenomes.RAST.CDS.3963 or (Shewanella_baltica_S4_bc04__testmultiplegenomes.RAST.CDS.3246 or Shewanella_baltica_S4_bc04__testmultiplegenomes.RAST.CDS.3146) or (Shewanella_baltica_S4_bc04__testmultiplegenomes.RAST.CDS.2613 or Shewanella_baltica_S4_bc04__testmultiplegenomes.RAST.CDS.1244 or Shewanella_baltica_S4_bc04__testmultiplegenomes.RAST.CDS.1245) or (Shewanella_baltica_S4_bc04__testmultiplegenomes.RAST.CDS.4201 or Shewanella_baltica_S4_bc04__testmultiplegenomes.RAST.CDS.1201) or (Shewanella_baltica_S4_bc04__testmultiplegenomes.RAST.CDS.3246 or Shewanella_baltica_S4_bc04__testmultiplegenomes.RAST.CDS.3146) or (Shewanella_baltica_S4_bc04__testmultiplegenomes.RAST.CDS.4794 or Shewanella_baltica_S4_bc04__testmultiplegenomes.RAST.CDS.4793) | -
methionyl aminopeptidase | H2O + H+ + metala <-> L-Methionine + L-Alanine | cytosol | - | Shewanella_baltica_S4_bc04__testmultiplegenomes.RAST.CDS.3963 or (Shewanella_baltica_S4_bc04__testmultiplegenomes.RAST.CDS.3246 or Shewanella_baltica_S4_bc04__testmultiplegenomes.RAST.CDS.3146) or (Shewanella_baltica_S4_bc04__testmultiplegenomes.RAST.CDS.2613 or Shewanella_baltica_S4_bc04__testmultiplegenomes.RAST.CDS.1245 or Shewanella_baltica_S4_bc04__testmultiplegenomes.RAST.CDS.1244) or (Shewanella_baltica_S4_bc04__testmultiplegenomes.RAST.CDS.1201 or Shewanella_baltica_S4_bc04__testmultiplegenomes.RAST.CDS.4201) or (Shewanella_baltica_S4_bc04__testmultiplegenomes.RAST.CDS.3246 or Shewanella_baltica_S4_bc04__testmultiplegenomes.RAST.CDS.3146) or (Shewanella_baltica_S4_bc04__testmultiplegenomes.RAST.CDS.4794 or Shewanella_baltica_S4_bc04__testmultiplegenomes.RAST.CDS.4793) | -
RXN0 6976c | H2O + alagln <-> L-Glutamine + L-Alanine | cytosol | 3.4.13.18 | Shewanella_baltica_S4_bc04__testmultiplegenomes.RAST.CDS.3963 or (Shewanella_baltica_S4_bc04__testmultiplegenomes.RAST.CDS.3146 or Shewanella_baltica_S4_bc04__testmultiplegenomes.RAST.CDS.3246) or (Shewanella_baltica_S4_bc04__testmultiplegenomes.RAST.CDS.2613 or Shewanella_baltica_S4_bc04__testmultiplegenomes.RAST.CDS.1244 or Shewanella_baltica_S4_bc04__testmultiplegenomes.RAST.CDS.1245) or (Shewanella_baltica_S4_bc04__testmultiplegenomes.RAST.CDS.4201 or Shewanella_baltica_S4_bc04__testmultiplegenomes.RAST.CDS.1201) or (Shewanella_baltica_S4_bc04__testmultiplegenomes.RAST.CDS.3146 or Shewanella_baltica_S4_bc04__testmultiplegenomes.RAST.CDS.3246) or (Shewanella_baltica_S4_bc04__testmultiplegenomes.RAST.CDS.4793 or Shewanella_baltica_S4_bc04__testmultiplegenomes.RAST.CDS.4794) | -
RXN0 6977c | H2O + L-alanylglycine <-> L-Alanine + Glycine | cytosol | 3.4.13.18 | Shewanella_baltica_S4_bc04__testmultiplegenomes.RAST.CDS.3963 or (Shewanella_baltica_S4_bc04__testmultiplegenomes.RAST.CDS.3246 or Shewanella_baltica_S4_bc04__testmultiplegenomes.RAST.CDS.3146) or (Shewanella_baltica_S4_bc04__testmultiplegenomes.RAST.CDS.2613 or Shewanella_baltica_S4_bc04__testmultiplegenomes.RAST.CDS.1244 or Shewanella_baltica_S4_bc04__testmultiplegenomes.RAST.CDS.1245) or (Shewanella_baltica_S4_bc04__testmultiplegenomes.RAST.CDS.4201 or Shewanella_baltica_S4_bc04__testmultiplegenomes.RAST.CDS.1201) or (Shewanella_baltica_S4_bc04__testmultiplegenomes.RAST.CDS.3246 or Shewanella_baltica_S4_bc04__testmultiplegenomes.RAST.CDS.3146) or (Shewanella_baltica_S4_bc04__testmultiplegenomes.RAST.CDS.4793 or Shewanella_baltica_S4_bc04__testmultiplegenomes.RAST.CDS.4794) | -
RXN0 6978c | H2O + L alaninylhistidine <-> L-Alanine + L-Histidine | cytosol | 3.4.13.18 | Shewanella_baltica_S4_bc04__testmultiplegenomes.RAST.CDS.3963 or (Shewanella_baltica_S4_bc04__testmultiplegenomes.RAST.CDS.3246 or Shewanella_baltica_S4_bc04__testmultiplegenomes.RAST.CDS.3146) or (Shewanella_baltica_S4_bc04__testmultiplegenomes.RAST.CDS.2613 or Shewanella_baltica_S4_bc04__testmultiplegenomes.RAST.CDS.1244 or Shewanella_baltica_S4_bc04__testmultiplegenomes.RAST.CDS.1245) or (Shewanella_baltica_S4_bc04__testmultiplegenomes.RAST.CDS.4201 or Shewanella_baltica_S4_bc04__testmultiplegenomes.RAST.CDS.1201) or (Shewanella_baltica_S4_bc04__testmultiplegenomes.RAST.CDS.3246 or Shewanella_baltica_S4_bc04__testmultiplegenomes.RAST.CDS.3146) or (Shewanella_baltica_S4_bc04__testmultiplegenomes.RAST.CDS.4794 or Shewanella_baltica_S4_bc04__testmultiplegenomes.RAST.CDS.4793) | -
methionyl aminopeptidase | H2O + L alaninylthreonine <-> L-Alanine + L-Threonine | cytosol | - | Shewanella_baltica_S4_bc04__testmultiplegenomes.RAST.CDS.3963 or (Shewanella_baltica_S4_bc04__testmultiplegenomes.RAST.CDS.3146 or Shewanella_baltica_S4_bc04__testmultiplegenomes.RAST.CDS.3246) or (Shewanella_baltica_S4_bc04__testmultiplegenomes.RAST.CDS.1245 or Shewanella_baltica_S4_bc04__testmultiplegenomes.RAST.CDS.1244 or Shewanella_baltica_S4_bc04__testmultiplegenomes.RAST.CDS.2613) or (Shewanella_baltica_S4_bc04__testmultiplegenomes.RAST.CDS.1201 or Shewanella_baltica_S4_bc04__testmultiplegenomes.RAST.CDS.4201) or (Shewanella_baltica_S4_bc04__testmultiplegenomes.RAST.CDS.3146 or Shewanella_baltica_S4_bc04__testmultiplegenomes.RAST.CDS.3246) or (Shewanella_baltica_S4_bc04__testmultiplegenomes.RAST.CDS.4793 or Shewanella_baltica_S4_bc04__testmultiplegenomes.RAST.CDS.4794) | -
RXN0 6974c | H2O + L Glycinylmethionine <-> L-Methionine + Glycine | cytosol | 3.4.13.18 | Shewanella_baltica_S4_bc04__testmultiplegenomes.RAST.CDS.3963 or (Shewanella_baltica_S4_bc04__testmultiplegenomes.RAST.CDS.3246 or Shewanella_baltica_S4_bc04__testmultiplegenomes.RAST.CDS.3146) or (Shewanella_baltica_S4_bc04__testmultiplegenomes.RAST.CDS.2613 or Shewanella_baltica_S4_bc04__testmultiplegenomes.RAST.CDS.1245 or Shewanella_baltica_S4_bc04__testmultiplegenomes.RAST.CDS.1244) or (Shewanella_baltica_S4_bc04__testmultiplegenomes.RAST.CDS.4201 or Shewanella_baltica_S4_bc04__testmultiplegenomes.RAST.CDS.1201) or (Shewanella_baltica_S4_bc04__testmultiplegenomes.RAST.CDS.3146 or Shewanella_baltica_S4_bc04__testmultiplegenomes.RAST.CDS.3246) or (Shewanella_baltica_S4_bc04__testmultiplegenomes.RAST.CDS.4793 or Shewanella_baltica_S4_bc04__testmultiplegenomes.RAST.CDS.4794) | -
RXN0 6987c | H2O + glyasp <-> L-Aspartate + Glycine | cytosol | 3.4.13.18 | Shewanella_baltica_S4_bc04__testmultiplegenomes.RAST.CDS.3963 or (Shewanella_baltica_S4_bc04__testmultiplegenomes.RAST.CDS.3246 or Shewanella_baltica_S4_bc04__testmultiplegenomes.RAST.CDS.3146) or (Shewanella_baltica_S4_bc04__testmultiplegenomes.RAST.CDS.1244 or Shewanella_baltica_S4_bc04__testmultiplegenomes.RAST.CDS.1245 or Shewanella_baltica_S4_bc04__testmultiplegenomes.RAST.CDS.2613) or (Shewanella_baltica_S4_bc04__testmultiplegenomes.RAST.CDS.1201 or Shewanella_baltica_S4_bc04__testmultiplegenomes.RAST.CDS.4201) or (Shewanella_baltica_S4_bc04__testmultiplegenomes.RAST.CDS.3246 or Shewanella_baltica_S4_bc04__testmultiplegenomes.RAST.CDS.3146) or (Shewanella_baltica_S4_bc04__testmultiplegenomes.RAST.CDS.4794 or Shewanella_baltica_S4_bc04__testmultiplegenomes.RAST.CDS.4793) | -
methionyl aminopeptidase | H2O + glyasn <-> Glycine + L-Asparagine | cytosol | - | Shewanella_baltica_S4_bc04__testmultiplegenomes.RAST.CDS.3963 or (Shewanella_baltica_S4_bc04__testmultiplegenomes.RAST.CDS.3146 or Shewanella_baltica_S4_bc04__testmultiplegenomes.RAST.CDS.3246) or (Shewanella_baltica_S4_bc04__testmultiplegenomes.RAST.CDS.2613 or Shewanella_baltica_S4_bc04__testmultiplegenomes.RAST.CDS.1244 or Shewanella_baltica_S4_bc04__testmultiplegenomes.RAST.CDS.1245) or (Shewanella_baltica_S4_bc04__testmultiplegenomes.RAST.CDS.1201 or Shewanella_baltica_S4_bc04__testmultiplegenomes.RAST.CDS.4201) or (Shewanella_baltica_S4_bc04__testmultiplegenomes.RAST.CDS.3146 or Shewanella_baltica_S4_bc04__testmultiplegenomes.RAST.CDS.3246) or (Shewanella_baltica_S4_bc04__testmultiplegenomes.RAST.CDS.4794 or Shewanella_baltica_S4_bc04__testmultiplegenomes.RAST.CDS.4793) | -
RXN0 6983c | H2O + L glycinylglutamine <-> L-Glutamine + Glycine | cytosol | 3.4.13.18 | Shewanella_baltica_S4_bc04__testmultiplegenomes.RAST.CDS.3963 or (Shewanella_baltica_S4_bc04__testmultiplegenomes.RAST.CDS.3246 or Shewanella_baltica_S4_bc04__testmultiplegenomes.RAST.CDS.3146) or (Shewanella_baltica_S4_bc04__testmultiplegenomes.RAST.CDS.2613 or Shewanella_baltica_S4_bc04__testmultiplegenomes.RAST.CDS.1244 or Shewanella_baltica_S4_bc04__testmultiplegenomes.RAST.CDS.1245) or (Shewanella_baltica_S4_bc04__testmultiplegenomes.RAST.CDS.4201 or Shewanella_baltica_S4_bc04__testmultiplegenomes.RAST.CDS.1201) or (Shewanella_baltica_S4_bc04__testmultiplegenomes.RAST.CDS.3146 or Shewanella_baltica_S4_bc04__testmultiplegenomes.RAST.CDS.3246) or (Shewanella_baltica_S4_bc04__testmultiplegenomes.RAST.CDS.4793 or Shewanella_baltica_S4_bc04__testmultiplegenomes.RAST.CDS.4794) | -
Gly Leu aminopeptidase | H2O + Glycylleucine <-> Glycine + L-Leucine | cytosol | 3.4.11.2 | Shewanella_baltica_S4_bc04__testmultiplegenomes.RAST.CDS.3963 or (Shewanella_baltica_S4_bc04__testmultiplegenomes.RAST.CDS.3246 or Shewanella_baltica_S4_bc04__testmultiplegenomes.RAST.CDS.3146) or (Shewanella_baltica_S4_bc04__testmultiplegenomes.RAST.CDS.1244 or Shewanella_baltica_S4_bc04__testmultiplegenomes.RAST.CDS.1245 or Shewanella_baltica_S4_bc04__testmultiplegenomes.RAST.CDS.2613) or (Shewanella_baltica_S4_bc04__testmultiplegenomes.RAST.CDS.1201 or Shewanella_baltica_S4_bc04__testmultiplegenomes.RAST.CDS.4201) or (Shewanella_baltica_S4_bc04__testmultiplegenomes.RAST.CDS.3246 or Shewanella_baltica_S4_bc04__testmultiplegenomes.RAST.CDS.3146) or (Shewanella_baltica_S4_bc04__testmultiplegenomes.RAST.CDS.4794 or Shewanella_baltica_S4_bc04__testmultiplegenomes.RAST.CDS.4793) | -
Gly Phe aminopeptidase | H2O + Glycylphenylalanine <-> Glycine + L-Phenylalanine | cytosol | 3.4.11.2 | Shewanella_baltica_S4_bc04__testmultiplegenomes.RAST.CDS.3963 or (Shewanella_baltica_S4_bc04__testmultiplegenomes.RAST.CDS.3246 or Shewanella_baltica_S4_bc04__testmultiplegenomes.RAST.CDS.3146) or (Shewanella_baltica_S4_bc04__testmultiplegenomes.RAST.CDS.2613 or Shewanella_baltica_S4_bc04__testmultiplegenomes.RAST.CDS.1245 or Shewanella_baltica_S4_bc04__testmultiplegenomes.RAST.CDS.1244) or (Shewanella_baltica_S4_bc04__testmultiplegenomes.RAST.CDS.4201 or Shewanella_baltica_S4_bc04__testmultiplegenomes.RAST.CDS.1201) or (Shewanella_baltica_S4_bc04__testmultiplegenomes.RAST.CDS.3146 or Shewanella_baltica_S4_bc04__testmultiplegenomes.RAST.CDS.3246) or (Shewanella_baltica_S4_bc04__testmultiplegenomes.RAST.CDS.4794 or Shewanella_baltica_S4_bc04__testmultiplegenomes.RAST.CDS.4793) | -
Gly Try aminopeptidase | H2O + glytyr <-> Glycine + L-Tyrosine | cytosol | 3.4.11.2 | Shewanella_baltica_S4_bc04__testmultiplegenomes.RAST.CDS.3963 or (Shewanella_baltica_S4_bc04__testmultiplegenomes.RAST.CDS.3246 or Shewanella_baltica_S4_bc04__testmultiplegenomes.RAST.CDS.3146) or (Shewanella_baltica_S4_bc04__testmultiplegenomes.RAST.CDS.2613 or Shewanella_baltica_S4_bc04__testmultiplegenomes.RAST.CDS.1244 or Shewanella_baltica_S4_bc04__testmultiplegenomes.RAST.CDS.1245) or (Shewanella_baltica_S4_bc04__testmultiplegenomes.RAST.CDS.1201 or Shewanella_baltica_S4_bc04__testmultiplegenomes.RAST.CDS.4201) or (Shewanella_baltica_S4_bc04__testmultiplegenomes.RAST.CDS.3246 or Shewanella_baltica_S4_bc04__testmultiplegenomes.RAST.CDS.3146) or (Shewanella_baltica_S4_bc04__testmultiplegenomes.RAST.CDS.4794 or Shewanella_baltica_S4_bc04__testmultiplegenomes.RAST.CDS.4793) | -
L phenylalanine tetrahydrobiopterin oxygen oxidoreductase4 hydroxylating | O2 + L-Phenylalanine + Tetrahydrobiopterin -> L-Tyrosine + Tetrahydrobiopterin-4a-carbinolamine | cytosol | 1.14.16.1 | Shewanella_baltica_S4_bc04__testmultiplegenomes.RAST.CDS.3917 | -
4a hydroxytetrahydrobiopterin hydro lyase | Tetrahydrobiopterin-4a-carbinolamine <-> H2O + 6,7-Dihydrobiopterin | cytosol | 4.2.1.96 | Shewanella_baltica_S4_bc04__testmultiplegenomes.RAST.CDS.3916 | -
L methionine thioredoxin disulfide S oxidoreductase L methionine R S oxide forming | H2O + L-Methionine + Oxidized thioredoxin <-> Reduced thioredoxin + L-methionine-R-sulfoxide | cytosol | 1.8.4.14 | Shewanella_baltica_S4_bc04__testmultiplegenomes.RAST.CDS.2609 or Shewanella_baltica_S4_bc04__testmultiplegenomes.RAST.CDS.2610 | -
AMP sulfite thioredoxin disulfide oxidoreductaseadenosine 5 phosphosulfate forming | Adenosine 5'-phosphosulfate + Reduced thioredoxin -> H+ + AMP + Sulfite + Oxidized thioredoxin | cytosol | 1.8.4.10 | Shewanella_baltica_S4_bc04__testmultiplegenomes.RAST.CDS.4675 | -
peptide methionine thioredoxin disulfide S oxidoreductase | H2O + Oxidized thioredoxin + peptmet_L <-> Reduced thioredoxin + peptmetox_L | cytosol | 1.8.4.12 | Shewanella_baltica_S4_bc04__testmultiplegenomes.RAST.CDS.3313 | -
O3 acetyl L serine thiosulfate 2 amino 2 carboxyethyltransferase reducing L cysteine forming | O-Acetyl-L-serine + Thiosulfate + Reduced thioredoxin -> H+ + Acetate + Sulfite + L-Cysteine + Oxidized thioredoxin | cytosol | 2.5.1.47, 2.5.1.49 | Shewanella_baltica_S4_bc04__testmultiplegenomes.RAST.CDS.2245 or Shewanella_baltica_S4_bc04__testmultiplegenomes.RAST.CDS.2244 | -
hydrogen peroxide reductase thioredoxin | Hydrogen peroxide + Reduced thioredoxin -> 2 H2O + Oxidized thioredoxin | cytosol | 1.11.1.- | Shewanella_baltica_S4_bc04__testmultiplegenomes.RAST.CDS.2407 | -
fumarate reductase | Fumarate + 2-Demethylmenaquinol 8 <-> Succinate + 2-Demethylmenaquinone 8 | cytosol | 1.3.99.1 | Shewanella_baltica_S4_bc04__testmultiplegenomes.RAST.CDS.2516 and Shewanella_baltica_S4_bc04__testmultiplegenomes.RAST.CDS.2517 | -
quinone reductase | H+ + NADH + 2-Demethylmenaquinone 8 -> NAD+ + 2-Demethylmenaquinol 8 | cytosol | 1.6.5.2, 1.6.5.3 | Shewanella_baltica_S4_bc04__testmultiplegenomes.RAST.CDS.4381 or Shewanella_baltica_S4_bc04__testmultiplegenomes.RAST.CDS.4382 | -
protoporphyrinogen oxidase anaerobic | 3 Fumarate + Protoporphyrinogen IX <-> Protoporphyrin + 3 Succinate | cytosol | 1.3.3.4 | Shewanella_baltica_S4_bc04__testmultiplegenomes.RAST.CDS.34 or Shewanella_baltica_S4_bc04__testmultiplegenomes.RAST.CDS.4654 or Shewanella_baltica_S4_bc04__testmultiplegenomes.RAST.CDS.32 | -
Glycerophosphodiester phosphodiesterase Glycerophosphoserine | H2O + Glycerophosphoserine <-> H+ + L-Serine + Glycerol 3-phosphate | cytosol | 3.1.4.46 | Shewanella_baltica_S4_bc04__testmultiplegenomes.RAST.CDS.188 or Shewanella_baltica_S4_bc04__testmultiplegenomes.RAST.CDS.1004 or Shewanella_baltica_S4_bc04__testmultiplegenomes.RAST.CDS.190 or Shewanella_baltica_S4_bc04__testmultiplegenomes.RAST.CDS.829 or Shewanella_baltica_S4_bc04__testmultiplegenomes.RAST.CDS.189 | -
Lysophospholipase L1 2 acylglycerophosphotidate n C14 0 periplasm | H2O + 1-tetradecanoyl-sn-glycerol 3-phosphate <-> H+ + Glycerol 3-phosphate + Tetradecanoate (n-C14:0) | cytosol | 3.1.1.5 | Shewanella_baltica_S4_bc04__testmultiplegenomes.RAST.CDS.5920 or Shewanella_baltica_S4_bc04__testmultiplegenomes.RAST.CDS.5919 | -
Lysophospholipase L2 2 acylglycerophosphotidate n C14 0 | H2O + 2-tetradecanoyl-sn-glycerol 3-phosphate <-> 2 H+ + Glycerol 3-phosphate + Tetradecanoate (n-C14:0) | cytosol | 3.1.1.5 | Shewanella_baltica_S4_bc04__testmultiplegenomes.RAST.CDS.5919 or Shewanella_baltica_S4_bc04__testmultiplegenomes.RAST.CDS.5920 | -
Lysophospholipase L2 2 acylglycerophosphotidate n C16 0 | H2O + 2-hexadecanoyl-sn-glycerol 3-phosphate <-> 2 H+ + Glycerol 3-phosphate + Hexadecanoate (n-C16:0) | cytosol | 3.1.1.5 | Shewanella_baltica_S4_bc04__testmultiplegenomes.RAST.CDS.5920 or Shewanella_baltica_S4_bc04__testmultiplegenomes.RAST.CDS.5919 | -
Lysophospholipase L2 2 acylglycerophosphotidate n C16 1 | H2O + 2-hexadec-9-enoyl-sn-glycerol 3-phosphate <-> 2 H+ + Glycerol 3-phosphate + Hexadecenoate (n-C16:1) | cytosol | 3.1.1.5 | Shewanella_baltica_S4_bc04__testmultiplegenomes.RAST.CDS.5920 or Shewanella_baltica_S4_bc04__testmultiplegenomes.RAST.CDS.5919 | -
Lysophospholipase L2 2 acylglycerophosphotidate n C18 0 | H2O + 2-octadecanoyl-sn-glycerol 3-phosphate <-> 2 H+ + Glycerol 3-phosphate + Octadecanoate (n-C18:0) | cytosol | 3.1.1.5 | Shewanella_baltica_S4_bc04__testmultiplegenomes.RAST.CDS.5919 or Shewanella_baltica_S4_bc04__testmultiplegenomes.RAST.CDS.5920 | -
Lysophospholipase L2 2 acylglycerophosphotidate n C18 1 | H2O + 2-octadec-11-enoyl-sn-glycerol 3-phosphate <-> 2 H+ + Glycerol 3-phosphate + Octadecenoate (n-C18:1) | cytosol | 3.1.1.5 | Shewanella_baltica_S4_bc04__testmultiplegenomes.RAST.CDS.5920 or Shewanella_baltica_S4_bc04__testmultiplegenomes.RAST.CDS.5919 | -
Phosphatidylglycerol synthase n C12 0 | Glycerol 3-phosphate + CDP-1,2-didodecanoylglycerol <-> CMP + Phosphatidylglycerophosphate (didodecanoyl, n-C12:0) | cytosol | 2.7.8.5 | Shewanella_baltica_S4_bc04__testmultiplegenomes.RAST.CDS.2395 | -
phosphatidylglycerol phosphate phosphatase periplasm n C14 0 | H2O + Phosphatidylglycerophosphate (didodecanoyl, n-C12:0) -> H+ + Phosphate + Phosphatidylglycerol (didodecanoyl, n-C12:0) | cytosol | 3.1.3.27 | Shewanella_baltica_S4_bc04__testmultiplegenomes.RAST.CDS.1565 or Shewanella_baltica_S4_bc04__testmultiplegenomes.RAST.CDS.528 | -
Phosphatidylglycerol synthase n C14 0 | Glycerol 3-phosphate + CDP-1,2-ditetradecanoylglycerol <-> CMP + Phosphatidylglycerophosphate (ditetradecanoyl, n-C14:0) | cytosol | 2.7.8.5 | Shewanella_baltica_S4_bc04__testmultiplegenomes.RAST.CDS.2395 | -
phosphatidylglycerol phosphate phosphatase periplasm n C14 0 | H2O + Phosphatidylglycerophosphate (ditetradecanoyl, n-C14:0) -> H+ + Phosphate + Phosphatidylglycerol (ditetradecanoyl, n-C14:0) | cytosol | 3.1.3.27 | Shewanella_baltica_S4_bc04__testmultiplegenomes.RAST.CDS.1565 or Shewanella_baltica_S4_bc04__testmultiplegenomes.RAST.CDS.528 | -
Phosphatidylglycerol synthase n C14 1 | Glycerol 3-phosphate + CDP-1,2-ditetradec-7-enoylglycerol <-> CMP + Phosphatidylglycerophosphate (ditetradec-7-enoyl, n-C14:1) | cytosol | 2.7.8.5 | Shewanella_baltica_S4_bc04__testmultiplegenomes.RAST.CDS.2395 | -
phosphatidylglycerol phosphate phosphatase periplasm n C14 1 | H2O + Phosphatidylglycerophosphate (ditetradec-7-enoyl, n-C14:1) -> H+ + Phosphate + Phosphatidylglycerol (ditetradec-7-enoyl, n-C14:1) | cytosol | 3.1.3.27 | Shewanella_baltica_S4_bc04__testmultiplegenomes.RAST.CDS.1565 or Shewanella_baltica_S4_bc04__testmultiplegenomes.RAST.CDS.528 | -
Phosphatidylglycerol synthase n C16 0 | Glycerol 3-phosphate + CDP-1,2-dihexadecanoylglycerol <-> CMP + Phosphatidylglycerophosphate (dihexadecanoyl, n-C16:0) | cytosol | 2.7.8.5 | Shewanella_baltica_S4_bc04__testmultiplegenomes.RAST.CDS.2395 | -
phosphatidylglycerol phosphate phosphatase periplasm n C16 0 | H2O + Phosphatidylglycerophosphate (dihexadecanoyl, n-C16:0) -> H+ + Phosphate + Phosphatidylglycerol (dihexadecanoyl, n-C16:0) | cytosol | 3.1.3.27 | Shewanella_baltica_S4_bc04__testmultiplegenomes.RAST.CDS.1565 or Shewanella_baltica_S4_bc04__testmultiplegenomes.RAST.CDS.528 | -
apolipoprotein N acyltransferase phosphatidylglycerol periplasm | Phosphatidylglycerol (dihexadecanoyl, n-C16:0) + alipp <-> H+ + 2-Acyl-sn-glycero-3-phosphoglycerol (n-C16:0) + lipp | cytosol | - | Shewanella_baltica_S4_bc04__testmultiplegenomes.RAST.CDS.1418 or Shewanella_baltica_S4_bc04__testmultiplegenomes.RAST.CDS.1419 | -
2 acyl glycerophospho glycerol acyltransferase n C16 0 | ATP + Hexadecanoate (n-C16:0) + 2-Acyl-sn-glycero-3-phosphoglycerol (n-C16:0) -> H+ + Diphosphate + AMP + Phosphatidylglycerol (dihexadecanoyl, n-C16:0) | cytosol | 2.3.1.40 | Shewanella_baltica_S4_bc04__testmultiplegenomes.RAST.CDS.315 or Shewanella_baltica_S4_bc04__testmultiplegenomes.RAST.CDS.314 | -
Lysophospholipase L2 2 acylglycerophosphoglycerol n C16 0 | H2O + 2-Acyl-sn-glycero-3-phosphoglycerol (n-C16:0) <-> H+ + Hexadecanoate (n-C16:0) + Glycerophosphoglycerol | cytosol | 3.1.1.5 | Shewanella_baltica_S4_bc04__testmultiplegenomes.RAST.CDS.5919 or Shewanella_baltica_S4_bc04__testmultiplegenomes.RAST.CDS.5920 | -
Lysophospholipase L1 2 acylglycerophosphoglycerol n C14 0 periplasm | H2O + 1-Acyl-sn-glycero-3-phosphoglycerol (n-C14:0) <-> H+ + Tetradecanoate (n-C14:0) + Glycerophosphoglycerol | cytosol | 3.1.1.5 | Shewanella_baltica_S4_bc04__testmultiplegenomes.RAST.CDS.5919 or Shewanella_baltica_S4_bc04__testmultiplegenomes.RAST.CDS.5920 | -
Lysophospholipase L1 2 acylglycerophosphoglycerol n C14 1 periplasm | H2O + 1-Acyl-sn-glycero-3-phosphoglycerol (n-C14:1) <-> H+ + Tetradecenoate (n-C14:1) + Glycerophosphoglycerol | cytosol | 3.1.1.5 | Shewanella_baltica_S4_bc04__testmultiplegenomes.RAST.CDS.5919 or Shewanella_baltica_S4_bc04__testmultiplegenomes.RAST.CDS.5920 | -
Lysophospholipase L1 2 acylglycerophosphoglycerol n C16 0 periplasm | H2O + 1-Acyl-sn-glycero-3-phosphoglycerol (n-C16:0) <-> H+ + Hexadecanoate (n-C16:0) + Glycerophosphoglycerol | cytosol | 3.1.1.5 | Shewanella_baltica_S4_bc04__testmultiplegenomes.RAST.CDS.5920 or Shewanella_baltica_S4_bc04__testmultiplegenomes.RAST.CDS.5919 | -
Lysophospholipase L1 2 acylglycerophosphoglycerol n C16 1 periplasm | H2O + 1-Acyl-sn-glycero-3-phosphoglycerol (n-C16:1) <-> H+ + Hexadecenoate (n-C16:1) + Glycerophosphoglycerol | cytosol | 3.1.1.5 | Shewanella_baltica_S4_bc04__testmultiplegenomes.RAST.CDS.5920 or Shewanella_baltica_S4_bc04__testmultiplegenomes.RAST.CDS.5919 | -
Lysophospholipase L1 2 acylglycerophosphoglycerol n C18 0 periplasm | H2O + 1-Acyl-sn-glycero-3-phosphoglycerol (n-C18:0) <-> H+ + Octadecanoate (n-C18:0) + Glycerophosphoglycerol | cytosol | 3.1.1.5 | Shewanella_baltica_S4_bc04__testmultiplegenomes.RAST.CDS.5919 or Shewanella_baltica_S4_bc04__testmultiplegenomes.RAST.CDS.5920 | -
Lysophospholipase L1 2 acylglycerophosphoglycerol n C18 1 periplasm | H2O + 1-Acyl-sn-glycero-3-phosphoglycerol (n-C18:1) <-> H+ + Octadecenoate (n-C18:1) + Glycerophosphoglycerol | cytosol | 3.1.1.5 | Shewanella_baltica_S4_bc04__testmultiplegenomes.RAST.CDS.5920 or Shewanella_baltica_S4_bc04__testmultiplegenomes.RAST.CDS.5919 | -
Lysophospholipase L2 2 acylglycerophosphoglycerol n C14 0 | H2O + 2-Acyl-sn-glycero-3-phosphoglycerol (n-C14:0) <-> H+ + Tetradecanoate (n-C14:0) + Glycerophosphoglycerol | cytosol | 3.1.1.5 | Shewanella_baltica_S4_bc04__testmultiplegenomes.RAST.CDS.5919 or Shewanella_baltica_S4_bc04__testmultiplegenomes.RAST.CDS.5920 | -
Lysophospholipase L2 2 acylglycerophosphoglycerol n C16 1 | H2O + 2-Acyl-sn-glycero-3-phosphoglycerol (n-C16:1) <-> H+ + Hexadecenoate (n-C16:1) + Glycerophosphoglycerol | cytosol | 3.1.1.5 | Shewanella_baltica_S4_bc04__testmultiplegenomes.RAST.CDS.5919 or Shewanella_baltica_S4_bc04__testmultiplegenomes.RAST.CDS.5920 | -
Lysophospholipase L2 2 acylglycerophosphoglycerol n C18 0 | H2O + 2-Acyl-sn-glycero-3-phosphoglycerol (n-C18:0) <-> H+ + Octadecanoate (n-C18:0) + Glycerophosphoglycerol | cytosol | 3.1.1.5 | Shewanella_baltica_S4_bc04__testmultiplegenomes.RAST.CDS.5920 or Shewanella_baltica_S4_bc04__testmultiplegenomes.RAST.CDS.5919 | -
Lysophospholipase L2 2 acylglycerophosphoglycerol n C18 1 | H2O + 2-Acyl-sn-glycero-3-phosphoglycerol (n-C18:1) <-> H+ + Octadecenoate (n-C18:1) + Glycerophosphoglycerol | cytosol | 3.1.1.5 | Shewanella_baltica_S4_bc04__testmultiplegenomes.RAST.CDS.5920 or Shewanella_baltica_S4_bc04__testmultiplegenomes.RAST.CDS.5919 | -
2 acyl glycerophospho ethanolamine acyltransferase n C18 1 | ATP + Octadecenoate (n-C18:1) + 2-Acyl-sn-glycero-3-phosphoethanolamine (n-C18:1) -> H+ + Diphosphate + AMP + Phosphatidylethanolamine (dioctadec-11-enoyl, n-C18:1) | cytosol | 2.3.1.40 | Shewanella_baltica_S4_bc04__testmultiplegenomes.RAST.CDS.315 or Shewanella_baltica_S4_bc04__testmultiplegenomes.RAST.CDS.314 | -
2 acyl glycerophospho glycerol acyltransferase n C18 1 | ATP + Octadecenoate (n-C18:1) + 2-Acyl-sn-glycero-3-phosphoglycerol (n-C18:1) -> H+ + Diphosphate + AMP + Phosphatidylglycerol (dioctadec-11-enoyl, n-C18:1) | cytosol | 2.3.1.40 | Shewanella_baltica_S4_bc04__testmultiplegenomes.RAST.CDS.315 or Shewanella_baltica_S4_bc04__testmultiplegenomes.RAST.CDS.314 | -
Lysophospholipase L2 2 acylglycerophosphoethanolamine n C18 1 | H2O + 2-Acyl-sn-glycero-3-phosphoethanolamine (n-C18:1) <-> H+ + Sn-Glycero-3-phosphoethanolamine + Octadecenoate (n-C18:1) | cytosol | 3.1.1.5 | Shewanella_baltica_S4_bc04__testmultiplegenomes.RAST.CDS.5920 or Shewanella_baltica_S4_bc04__testmultiplegenomes.RAST.CDS.5919 | -
Lysophospholipase L1 2 acylglycerophosphoethanolamine n C14 0 periplasm | H2O + 1-Acyl-sn-glycero-3-phosphoethanolamine (n-C14:0) <-> H+ + Sn-Glycero-3-phosphoethanolamine + Tetradecanoate (n-C14:0) | cytosol | 3.1.1.5 | Shewanella_baltica_S4_bc04__testmultiplegenomes.RAST.CDS.5920 or Shewanella_baltica_S4_bc04__testmultiplegenomes.RAST.CDS.5919 | -
Lysophospholipase L1 2 acylglycerophosphoethanolamine n C14 1 periplasm | H2O + 1-Acyl-sn-glycero-3-phosphoethanolamine (n-C14:1) <-> H+ + Sn-Glycero-3-phosphoethanolamine + Tetradecenoate (n-C14:1) | cytosol | 3.1.1.5 | Shewanella_baltica_S4_bc04__testmultiplegenomes.RAST.CDS.5919 or Shewanella_baltica_S4_bc04__testmultiplegenomes.RAST.CDS.5920 | -
Lysophospholipase L1 2 acylglycerophosphoethanolamine n C16 0 periplasm | H2O + 1-Acyl-sn-glycero-3-phosphoethanolamine (n-C16:0) <-> H+ + Hexadecanoate (n-C16:0) + Sn-Glycero-3-phosphoethanolamine | cytosol | 3.1.1.5 | Shewanella_baltica_S4_bc04__testmultiplegenomes.RAST.CDS.5920 or Shewanella_baltica_S4_bc04__testmultiplegenomes.RAST.CDS.5919 | -
Lysophospholipase L1 2 acylglycerophosphoethanolamine n C16 1 periplasm | H2O + 1-Acyl-sn-glycero-3-phosphoethanolamine (n-C16:1) <-> H+ + Sn-Glycero-3-phosphoethanolamine + Hexadecenoate (n-C16:1) | cytosol | 3.1.1.5 | Shewanella_baltica_S4_bc04__testmultiplegenomes.RAST.CDS.5919 or Shewanella_baltica_S4_bc04__testmultiplegenomes.RAST.CDS.5920 | -
Lysophospholipase L2 2 acylglycerophosphoethanolamine n C14 0 | H2O + 2-Acyl-sn-glycero-3-phosphoethanolamine (n-C14:0) <-> H+ + Sn-Glycero-3-phosphoethanolamine + Tetradecanoate (n-C14:0) | cytosol | 3.1.1.5 | Shewanella_baltica_S4_bc04__testmultiplegenomes.RAST.CDS.5919 or Shewanella_baltica_S4_bc04__testmultiplegenomes.RAST.CDS.5920 | -
Lysophospholipase L2 2 acylglycerophosphoethanolamine n C16 0 | H2O + 2-Acyl-sn-glycero-3-phosphoethanolamine (n-C16:0) <-> H+ + Hexadecanoate (n-C16:0) + Sn-Glycero-3-phosphoethanolamine | cytosol | 3.1.1.5 | Shewanella_baltica_S4_bc04__testmultiplegenomes.RAST.CDS.5919 or Shewanella_baltica_S4_bc04__testmultiplegenomes.RAST.CDS.5920 | -
Lysophospholipase L2 2 acylglycerophosphoethanolamine n C16 1 | H2O + 2-Acyl-sn-glycero-3-phosphoethanolamine (n-C16:1) <-> H+ + Sn-Glycero-3-phosphoethanolamine + Hexadecenoate (n-C16:1) | cytosol | 3.1.1.5 | Shewanella_baltica_S4_bc04__testmultiplegenomes.RAST.CDS.5919 or Shewanella_baltica_S4_bc04__testmultiplegenomes.RAST.CDS.5920 | -
Lysophospholipase L2 2 acylglycerophosphoethanolamine n C18 0 | H2O + 2-Acyl-sn-glycero-3-phosphoethanolamine (n-C18:0) <-> H+ + Sn-Glycero-3-phosphoethanolamine + Octadecanoate (n-C18:0) | cytosol | 3.1.1.5 | Shewanella_baltica_S4_bc04__testmultiplegenomes.RAST.CDS.5919 or Shewanella_baltica_S4_bc04__testmultiplegenomes.RAST.CDS.5920 | -
2 acyl glycerophospho ethanolamine acyltransferase n C18 0 | ATP + Octadecanoate (n-C18:0) + 2-Acyl-sn-glycero-3-phosphoethanolamine (n-C18:0) -> H+ + Diphosphate + AMP + Phosphatidylethanolamine (dioctadecanoyl, n-C18:0) | cytosol | 2.3.1.40 | Shewanella_baltica_S4_bc04__testmultiplegenomes.RAST.CDS.314 or Shewanella_baltica_S4_bc04__testmultiplegenomes.RAST.CDS.315 | -
2 acyl glycerophospho glycerol acyltransferase n C18 0 | ATP + Octadecanoate (n-C18:0) + 2-Acyl-sn-glycero-3-phosphoglycerol (n-C18:0) -> H+ + Diphosphate + AMP + Phosphatidylglycerol (dioctadecanoyl, n-C18:0) | cytosol | 2.3.1.40 | Shewanella_baltica_S4_bc04__testmultiplegenomes.RAST.CDS.315 or Shewanella_baltica_S4_bc04__testmultiplegenomes.RAST.CDS.314 | -
Phospholipase A1 phosphatidate n C18 0 periplasm | H2O + 1,2-dioctadecanoyl-sn-glycerol 3-phosphate <-> H+ + Octadecanoate (n-C18:0) + 2-octadecanoyl-sn-glycerol 3-phosphate | cytosol | 3.1.1.32 | Shewanella_baltica_S4_bc04__testmultiplegenomes.RAST.CDS.4669 | -
2 acyl glycerophospho glycerol acyltransferase n C16 1 | ATP + Hexadecenoate (n-C16:1) + 2-Acyl-sn-glycero-3-phosphoglycerol (n-C16:1) -> H+ + Diphosphate + AMP + Phosphatidylglycerol (dihexadec-9-enoyl, n-C16:1) | cytosol | 2.3.1.40 | Shewanella_baltica_S4_bc04__testmultiplegenomes.RAST.CDS.315 or Shewanella_baltica_S4_bc04__testmultiplegenomes.RAST.CDS.314 | -
fatty acid CoA ligase hexadecenoate peroxisomal | ATP + CoA + Hexadecenoate (n-C16:1) -> Diphosphate + AMP + Hexadecenoyl-CoA (n-C16:1CoA) | cytosol | - | Shewanella_baltica_S4_bc04__testmultiplegenomes.RAST.CDS.4534 or Shewanella_baltica_S4_bc04__testmultiplegenomes.RAST.CDS.164 or Shewanella_baltica_S4_bc04__testmultiplegenomes.RAST.CDS.5415 or Shewanella_baltica_S4_bc04__testmultiplegenomes.RAST.CDS.5417 or Shewanella_baltica_S4_bc04__testmultiplegenomes.RAST.CDS.5414 or Shewanella_baltica_S4_bc04__testmultiplegenomes.RAST.CDS.5416 or Shewanella_baltica_S4_bc04__testmultiplegenomes.RAST.CDS.2324 or Shewanella_baltica_S4_bc04__testmultiplegenomes.RAST.CDS.1828 or Shewanella_baltica_S4_bc04__testmultiplegenomes.RAST.CDS.3303 or Shewanella_baltica_S4_bc04__testmultiplegenomes.RAST.CDS.3302 | -
2 acyl glycerophospho ethanolamine acyltransferase n C16 0 | ATP + Hexadecanoate (n-C16:0) + 2-Acyl-sn-glycero-3-phosphoethanolamine (n-C16:0) -> H+ + Diphosphate + AMP + Phosphatidylethanolamine (dihexadecanoyl, n-C16:0) | cytosol | 2.3.1.40 | Shewanella_baltica_S4_bc04__testmultiplegenomes.RAST.CDS.314 or Shewanella_baltica_S4_bc04__testmultiplegenomes.RAST.CDS.315 | -
apolipoprotein N acyltransferase phosphatidylethanolamine periplasm | Phosphatidylethanolamine (dihexadecanoyl, n-C16:0) + alipp <-> H+ + 2-Acyl-sn-glycero-3-phosphoethanolamine (n-C16:0) + lipp | cytosol | - | Shewanella_baltica_S4_bc04__testmultiplegenomes.RAST.CDS.1418 or Shewanella_baltica_S4_bc04__testmultiplegenomes.RAST.CDS.1419 | -
2 acyl glycerophospho ethanolamine acyltransferase n C14 1 | ATP + Tetradecenoate (n-C14:1) + 2-Acyl-sn-glycero-3-phosphoethanolamine (n-C14:1) -> H+ + Diphosphate + AMP + Phosphatidylethanolamine (ditetradec-7-enoyl, n-C14:1) | cytosol | 2.3.1.40 | Shewanella_baltica_S4_bc04__testmultiplegenomes.RAST.CDS.315 or Shewanella_baltica_S4_bc04__testmultiplegenomes.RAST.CDS.314 | -
fatty acid CoA ligase octadecenoate | ATP + CoA + Octadecenoate (n-C18:1) -> Diphosphate + AMP + Octadecenoyl-CoA (n-C18:1CoA) | cytosol | - | Shewanella_baltica_S4_bc04__testmultiplegenomes.RAST.CDS.3303 or Shewanella_baltica_S4_bc04__testmultiplegenomes.RAST.CDS.3302 or Shewanella_baltica_S4_bc04__testmultiplegenomes.RAST.CDS.1828 or Shewanella_baltica_S4_bc04__testmultiplegenomes.RAST.CDS.2324 or Shewanella_baltica_S4_bc04__testmultiplegenomes.RAST.CDS.5416 or Shewanella_baltica_S4_bc04__testmultiplegenomes.RAST.CDS.5417 or Shewanella_baltica_S4_bc04__testmultiplegenomes.RAST.CDS.5414 or Shewanella_baltica_S4_bc04__testmultiplegenomes.RAST.CDS.5415 or Shewanella_baltica_S4_bc04__testmultiplegenomes.RAST.CDS.4534 or Shewanella_baltica_S4_bc04__testmultiplegenomes.RAST.CDS.164 | -
Phosphatidylglycerol synthase n C16 1 | Glycerol 3-phosphate + CDP-1,2-dihexadec-9-enoylglycerol <-> CMP + Phosphatidylglycerophosphate (dihexadec-9-enoyl, n-C16:1) | cytosol | 2.7.8.5 | Shewanella_baltica_S4_bc04__testmultiplegenomes.RAST.CDS.2395 | -
phosphatidylglycerol phosphate phosphatase periplasm n C16 1 | H2O + Phosphatidylglycerophosphate (dihexadec-9-enoyl, n-C16:1) -> H+ + Phosphate + Phosphatidylglycerol (dihexadec-9-enoyl, n-C16:1) | cytosol | 3.1.3.27 | Shewanella_baltica_S4_bc04__testmultiplegenomes.RAST.CDS.1565 or Shewanella_baltica_S4_bc04__testmultiplegenomes.RAST.CDS.528 | -
Phosphatidylglycerol synthase n C18 0 | Glycerol 3-phosphate + CDP-1,2-dioctadecanoylglycerol <-> CMP + Phosphatidylglycerophosphate (dioctadecanoyl, n-C18:0) | cytosol | 2.7.8.5 | Shewanella_baltica_S4_bc04__testmultiplegenomes.RAST.CDS.2395 | -
phosphatidylglycerol phosphate phosphatase periplasm n C18 0 | H2O + Phosphatidylglycerophosphate (dioctadecanoyl, n-C18:0) -> H+ + Phosphate + Phosphatidylglycerol (dioctadecanoyl, n-C18:0) | cytosol | 3.1.3.27 | Shewanella_baltica_S4_bc04__testmultiplegenomes.RAST.CDS.1565 or Shewanella_baltica_S4_bc04__testmultiplegenomes.RAST.CDS.528 | -
glycerol 3 phosphate acyl coa acyltransferase 16 0 | H+ + Glycerol 3-phosphate + Palmitoyl-CoA (n-C16:0CoA) -> CoA + 1-hexadecanoyl-sn-glycerol 3-phosphate | cytosol | 2.3.1.15 | Shewanella_baltica_S4_bc04__testmultiplegenomes.RAST.CDS.5706 or Shewanella_baltica_S4_bc04__testmultiplegenomes.RAST.CDS.5705 | -
myristoyl glycerol 3 phosphate O acyltransferase | Glycerol 3-phosphate + Tetradecanoyl-CoA (n-C14:0CoA) -> CoA + 1-tetradecanoyl-sn-glycerol 3-phosphate | cytosol | 2.3.1.15 | Shewanella_baltica_S4_bc04__testmultiplegenomes.RAST.CDS.5706 or Shewanella_baltica_S4_bc04__testmultiplegenomes.RAST.CDS.5705 | -
isoheptadecanoyl CDPdiacylglycerol sn glycerol 3 phosphate 3 phosphatidyltransferase | Glycerol 3-phosphate + cdpdihpdecg <-> CMP + pgpi17 | cytosol | 2.7.8.5 | Shewanella_baltica_S4_bc04__testmultiplegenomes.RAST.CDS.2395 | -
isoheptadecanoyl Phosphatidylglycerophosphate phosphohydrolase | H2O + pgpi17 -> H+ + Phosphate + pgi17 | cytosol | 3.1.3.27 | Shewanella_baltica_S4_bc04__testmultiplegenomes.RAST.CDS.1565 or Shewanella_baltica_S4_bc04__testmultiplegenomes.RAST.CDS.528 | -
anteisoheptadecanoyl CDPdiacylglycerol sn glycerol 3 phosphate 3 phosphatidyltransferase | Glycerol 3-phosphate + cdpdaihpdecg <-> CMP + pgpai17 | cytosol | 2.7.8.5 | Shewanella_baltica_S4_bc04__testmultiplegenomes.RAST.CDS.2395 | -
anteisoheptadecanoyl Phosphatidylglycerophosphate phosphohydrolase | H2O + pgpai17 -> H+ + Phosphate + pgai17 | cytosol | 3.1.3.27 | Shewanella_baltica_S4_bc04__testmultiplegenomes.RAST.CDS.1565 or Shewanella_baltica_S4_bc04__testmultiplegenomes.RAST.CDS.528 | -
isotetradecanoyl CDPdiacylglycerol sn glycerol 3 phosphate 3 phosphatidyltransferase | Glycerol 3-phosphate + cdpditdecg <-> CMP + pgpi14 | cytosol | 2.7.8.5 | Shewanella_baltica_S4_bc04__testmultiplegenomes.RAST.CDS.2395 | -
isotetradecanoyl Phosphatidylglycerophosphate phosphohydrolase | H2O + pgpi14 -> H+ + Phosphate + pgi14 | cytosol | 3.1.3.27 | Shewanella_baltica_S4_bc04__testmultiplegenomes.RAST.CDS.1565 or Shewanella_baltica_S4_bc04__testmultiplegenomes.RAST.CDS.528 | -
isopentadecanoyl CDPdiacylglycerol sn glycerol 3 phosphate 3 phosphatidyltransferase | Glycerol 3-phosphate + cdpdipdecg <-> CMP + pgpi15 | cytosol | 2.7.8.5 | Shewanella_baltica_S4_bc04__testmultiplegenomes.RAST.CDS.2395 | -